Membrane Lipid Metabolism in an organism or community that the file does not name
Subsystem of CP022561 (sDiegoMart/coralme), a genome-scale metabolic model of an organism or community that the file does not name. It holds 40 reactions and 22 genes.
The model file names no subsystems; reactions are grouped by the subsystem or pathway that their identifiers have in BiGG, VMH, KEGG or MetaCyc, so a group may be only a fragment of its pathway.

- FAD + Hexanoyl-CoA (n-C6:0CoA) <=> FADH2 + Trans-Hex-2-enoyl-CoA in the cytosol. Acyl-CoA dehydrogenase (hexanoyl-CoA) (EC 1.3.99.3, 1.3.8.1, 1.3.99.-), encoded by G_PA14_31540 or G_PA14_27730 or G_PA14_66350. MetaNetX MNXR95303.
- (S)-3-Hydroxyhexanoyl-CoA <=> H2O + Trans-Hex-2-enoyl-CoA in the cytosol. 3-hydroxyacyl-CoA dehydratase (3-hydroxyhexanoyl-CoA) (EC 4.2.1.17, 4.2.1.74, 1.1.1.35, 5.1.2.3, 5.3.3.8), encoded by G_PA14_25080 or G_PA14_68530 or G_PA14_41950. Rhea 30547, 30548; KEGG R04749; MetaNetX MNXR97886.
- FAD + Octanoyl-CoA (n-C8:0CoA) <=> FADH2 + Trans-Oct-2-enoyl-CoA in the cytosol. Acyl-CoA dehydrogenase (octanoyl-CoA) (EC 1.3.3.6, 1.3.8.7, 1.3.8.8, 1.3.99.-, 1.3.99.3), encoded by G_PA14_27730. Rhea 30943, 30944; KEGG R03777; MetaNetX MNXR95304.
- (S)-3-Hydroxyoctanoyl-CoA <=> H2O + Trans-Oct-2-enoyl-CoA in the cytosol. 3-hydroxyacyl-CoA dehydratase (3-hydroxyoctanoyl-CoA) (EC 4.2.1.17, 4.2.1.74, 1.1.1.35, 5.1.2.3, 5.3.3.8), encoded by G_PA14_25080 or G_PA14_68530 or G_PA14_41950. Rhea 31199, 31200; KEGG R04746; MetaNetX MNXR97888.
- FAD + Dodecanoyl-CoA (n-C12:0CoA) => FADH2 + Trans-Dodec-2-enoyl-CoA in the cytosol. Acyl-CoA dehydrogenase (dodecanoyl-CoA) (EC 1.3.3.6, 1.3.8.7, 1.3.8.8, 1.3.99.-, 1.3.99.3), encoded by G_PA14_27730 or G_PA14_31580. Rhea 31039, 31040; KEGG R03857; MetaNetX MNXR95299.
- (S)-3-Hydroxydodecanoyl-CoA <=> H2O + Trans-Dodec-2-enoyl-CoA in the cytosol. 3-hydroxyacyl-CoA dehydratase (3-hydroxydodecanoyl-CoA) (EC 4.2.1.17, 4.2.1.74, 1.1.1.35, 5.1.2.3, 5.3.3.8), encoded by G_PA14_25080 or G_PA14_68530 or G_PA14_41950. Rhea 31075, 31076; KEGG R04170; MetaNetX MNXR97890.
- FAD + Tetradecanoyl-CoA (n-C14:0CoA) <=> FADH2 + Trans-Tetradec-2-enoyl-CoA in the cytosol. Acyl-CoA dehydrogenase (tetradecanoyl-CoA) (EC 1.3.3.6, 1.3.8.7, 1.3.8.8, 1.3.8.9, 1.3.99.-, 1.3.99.3), encoded by G_PA14_27730 or G_PA14_31580. Rhea 28358, 28359; KEGG R03990; MetaNetX MNXR95300.
- Tetradecenoyl-CoA (n-C14:1CoA) <=> Trans-Tetradec-2-enoyl-CoA in the cytosol. 3-cis-2-trans-enoyl-CoA isomerase (EC 5.3.3.8, 1.1.1.35, 4.2.1.17, 5.1.2.3), encoded by G_PA14_25080. MetaNetX MNXR96940.
- (S)-3-Hydroxytetradecanoyl-CoA <=> H2O + Trans-Tetradec-2-enoyl-CoA in the cytosol. 3-hydroxyacyl-CoA dehydratase (3-hydroxytetradecanoyl-CoA) (EC 4.2.1.17, 4.2.1.74, 1.1.1.35, 5.1.2.3, 5.3.3.8), encoded by G_PA14_25080 or G_PA14_68530 or G_PA14_41950. Rhea 31171, 31172; KEGG R04740; MetaNetX MNXR97891.
- FAD + Stearoyl-CoA (n-C18:0CoA) <=> FADH2 + Trans-Octadec-2-enoyl-CoA in the cytosol. Acyl-CoA dehydrogenase (octadecanoyl-CoA) (EC 1.3.99.-), encoded by G_PA14_27730 or G_PA14_06600. Rhea 40843, 40844; MetaNetX MNXR95317.
- Octadecenoyl-CoA (n-C18:1CoA) <=> Trans-Octadec-2-enoyl-CoA in the cytosol. 3-cis-2-trans-enoyl-CoA isomerase (EC 5.3.3.8, 1.1.1.35, 4.2.1.17, 5.1.2.3), encoded by G_PA14_25080. MetaNetX MNXR96942.
- (S)-3-Hydroxyoctadecanoyl-CoA <=> H2O + Trans-Octadec-2-enoyl-CoA in the cytosol. 3-hydroxyacyl-CoA dehydratase (3-hydroxyoctadecanoyl-CoA) (EC 4.2.1.134, 4.2.1.17, 1.1.1.35, 5.1.2.3, 5.3.3.8), encoded by G_PA14_25080 or G_PA14_68530 or G_PA14_41950. MetaNetX MNXR97893.
- Hexadecenoyl-CoA (n-C16:1CoA) <=> Trans-Hexadec-2-enoyl-CoA in the cytosol. 3-cis-2-trans-enoyl-CoA isomerase (EC 5.3.3.8, 1.1.1.35, 4.2.1.17, 5.1.2.3), encoded by G_PA14_25080. MetaNetX MNXR96941.
- Palmitoyl-CoA (n-C16:0CoA) + FAD <=> FADH2 + Trans-Hexadec-2-enoyl-CoA in the cytosol. Acyl-CoA dehydrogenase (hexadecanoyl-CoA) (EC 1.3.3.6, 1.3.8.7, 1.3.8.8, 1.3.8.9, 1.3.99.-, 1.3.99.3), encoded by G_PA14_27730 or G_PA14_06600. Rhea 30747, 30748; KEGG R01279; MetaNetX MNXR95301.
- (S)-3-Hydroxyhexadecanoyl-CoA <=> H2O + Trans-Hexadec-2-enoyl-CoA in the cytosol. 3-hydroxyacyl-CoA dehydratase (3-hydroxyhexadecanoyl-CoA) (EC 4.2.1.17, 4.2.1.74, 1.1.1.35, 5.1.2.3, 5.3.3.8), encoded by G_PA14_25080 or G_PA14_68530 or G_PA14_41950. Rhea 31163, 31164; KEGG R04738; MetaNetX MNXR97892.
- (S)-3-Hydroxybutanoyl-CoA <=> H2O + Crotonoyl-CoA in the cytosol. 3-hydroxyacyl-CoA dehydratase (3-hydroxybutanoyl-CoA) (EC 4.2.1.150, 4.2.1.17, 4.2.1.55, 1.1.1.35, 5.1.2.3, 5.3.3.8), encoded by G_PA14_25080 or G_PA14_68530 or G_PA14_41950. Rhea 26558, 26559; KEGG R03026; MetaNetX MNXR97883.
- FAD + Butanoyl-CoA <=> FADH2 + Crotonoyl-CoA in the cytosol. Acyl-CoA dehydrogenase (butanoyl-CoA) (EC 1.3.3.6, 1.3.8.1, 1.3.8.7, 1.3.99.-, 1.3.99.3), encoded by G_PA14_27730 or G_PA14_31540 or G_PA14_66350. Rhea 24004, 24005; KEGG R01175; MetaNetX MNXR95302.
- (S)-3-Hydroxydecanoyl-CoA <=> H2O + Trans-Dec-2-enoyl-CoA in the cytosol. 3-hydroxyacyl-CoA dehydratase (3-hydroxydecanoyl-CoA) (EC 4.2.1.17, 4.2.1.74, 1.1.1.35, 5.1.2.3, 5.3.3.8), encoded by G_PA14_25080 or G_PA14_68530 or G_PA14_41950. Rhea 31191, 31192; KEGG R04744; MetaNetX MNXR97889.
- FAD + Decanoyl-CoA (n-C10:0CoA) <=> FADH2 + Trans-Dec-2-enoyl-CoA in the cytosol. Acyl-CoA dehydrogenase (decanoyl-CoA) (EC 1.3.99.3, 1.3.8.7, 1.3.99.-), encoded by G_PA14_27730 or G_PA14_31580. MetaNetX MNXR95298.
- NAD+ + (S)-3-Hydroxyoctadecanoyl-CoA => H+ + NADH + 3-Oxooctadecanoyl-CoA in the cytosol. 3-hydroxyacyl-CoA dehydrogenase (3-oxooctadecanoyl-CoA) (EC 1.1.1.35, 4.2.1.17, 5.1.2.3, 5.3.3.8), encoded by G_PA14_25080 or G_PA14_68530. MetaNetX MNXR100549.
- CoA + 3-Oxooctadecanoyl-CoA <=> Palmitoyl-CoA (n-C16:0CoA) + Acetyl-CoA in the cytosol. Acetyl-CoA acyltransferase (hexadecanoyl-CoA), (r) (EC 2.3.1.16), encoded by G_PA14_25090. Rhea 35279, 35280; MetaNetX MNXR95204.
- 2 Acetyl-CoA <=> CoA + Acetoacetyl-CoA in the cytosol. Acetyl-CoA C-acetyltransferase (EC 2.3.1.9, 2.3.1.16), encoded by G_PA14_63250 or G_PA14_38630 or G_PA14_17880 or G_PA14_31530. Rhea 21036, 21037; KEGG R00238; MetaNetX MNXR95194.
- Acetyl-CoA + Butanoyl-CoA <=> CoA + 3-Oxohexanoyl-CoA in the cytosol. Acetyl-CoA C-acyltransferase (butanoyl-CoA) (r) (EC 2.3.1.16, 2.3.1.9), encoded by G_PA14_63250 or G_PA14_25090 or G_PA14_17880 or G_PA14_31530. Rhea 31111, 31112; KEGG R01177; MetaNetX MNXR95196.
- Acetyl-CoA + Hexanoyl-CoA (n-C6:0CoA) <=> CoA + 3-Oxooctanoyl-CoA in the cytosol. Acetyl-CoA C-acyltransferase (hexanoyl-CoA) (r) (EC 2.3.1.9, 2.3.1.16), encoded by G_PA14_25090. MetaNetX MNXR95197.
- Acetyl-CoA + Octanoyl-CoA (n-C8:0CoA) <=> CoA + 3-Oxodecanoyl-CoA in the cytosol. Acetyl-CoA C-acyltransferase (octanoyl-CoA) (r) (EC 2.3.1.16, 2.3.1.9), encoded by G_PA14_25090. Rhea 31087, 31088; KEGG R03778; MetaNetX MNXR95198.
- Acetyl-CoA + Tetradecanoyl-CoA (n-C14:0CoA) <=> CoA + 3-Oxohexadecanoyl-CoA in the cytosol. Acetyl-CoA C-acyltransferase (tetradecanoyl-CoA) (r) (EC 2.3.1.155, 2.3.1.16, 2.3.1.9), encoded by G_PA14_25090. Rhea 18161, 18162; KEGG R03991; MetaNetX MNXR95203.
- ATP + Bicarbonate + Acetyl-CoA => ADP + Phosphate + H+ + Malonyl-CoA in the cytosol. Acetyl-CoA carboxylase (EC 6.4.1.2, 6.3.4.14), encoded by G_PA14_17270 and G_PA14_64100 and G_PA14_64110 and G_PA14_23860. Rhea 11308, 11309; KEGG R00742; MetaNetX MNXR95219.
- Acyl carrier protein + Malonyl-CoA <=> CoA + Malonyl-[acyl-carrier protein] in the cytosol. Malonyl-CoA-ACP transacylase (EC 2.3.1.-, 2.3.1.0, 2.3.1.39, 2.3.1.85, 2.3.1.86), encoded by G_PA14_25670 and G_PA14_25650. KEGG R01626; MetaNetX MNXR101421.
- H+ + Malonyl-[acyl-carrier protein] + Acetyl-ACP => CO2 + Acyl carrier protein + Acetoacetyl-ACP in the cytosol. Beta-ketoacyl-ACP synthase (EC 2.3.1.-, 2.3.1.179, 2.3.1.180, 2.3.1.41, 2.3.1.85, 2.3.1.86), encoded by G_PA14_25690 or G_PA14_43690. KEGG R04355; MetaNetX MNXR100912.
- Acyl carrier protein + Acetyl-CoA <=> CoA + Acetyl-ACP in the cytosol. Acetyl-CoA ACP transacylase (EC 2.3.1.-, 2.3.1.179, 2.3.1.180, 2.3.1.38, 2.3.1.41, 2.3.1.85, 2.3.1.86), encoded by G_PA14_25670 and G_PA14_43690. KEGG R01624; MetaNetX MNXR95376.
- H+ + Malonyl-[acyl-carrier protein] + Acetyl-CoA => CoA + CO2 + Acetoacetyl-ACP in the cytosol. Beta-ketoacyl-ACP synthase (2) (EC 2.3.1.180, 2.3.1.207), encoded by G_PA14_21540. KEGG R10707; MetaNetX MNXR100913.
- Acetyl-CoA + Dodecanoyl-CoA (n-C12:0CoA) <=> CoA + 3-Oxotetradecanoyl-CoA in the cytosol. Acetyl-CoA C-acyltransferase (dodecanoyl-CoA) (r) (EC 2.3.1.16, 2.3.1.9), encoded by G_PA14_25090. Rhea 31091, 31092; KEGG R03858; MetaNetX MNXR95201.
- NAD+ + (S)-3-Hydroxydodecanoyl-CoA => H+ + NADH + 3-Oxododecanoyl-CoA in the cytosol. 3-hydroxyacyl-CoA dehydrogenase (3-oxododecanoyl-CoA) (EC 1.1.1.211, 1.1.1.35, 4.2.1.17, 5.1.2.3, 5.3.3.8), encoded by G_PA14_25080 or G_PA14_68530. Rhea 31179, 31180; KEGG R04741; MetaNetX MNXR100546.
- CoA + 3-Oxododecanoyl-CoA => Acetyl-CoA + Decanoyl-CoA (n-C10:0CoA) in the cytosol. Acetyl-CoA C-acyltransferase (decanoyl-CoA) (r) (EC 2.3.1.9, 2.3.1.16), encoded by G_PA14_25090. MetaNetX MNXR95199.
- NAD+ + (S)-3-Hydroxybutanoyl-CoA => H+ + NADH + Acetoacetyl-CoA in the cytosol. 3-hydroxyacyl-CoA dehydrogenase (acetoacetyl-CoA) (EC 1.1.1.35, 4.2.1.17, 5.1.2.3, 5.3.3.8), encoded by G_PA14_25080 or G_PA14_68530. Rhea 30799, 30800; KEGG R01975; MetaNetX MNXR100541.
- NAD+ + (S)-3-Hydroxyhexanoyl-CoA => H+ + NADH + 3-Oxohexanoyl-CoA in the cytosol. 3-hydroxyacyl-CoA dehydrogenase (3-oxohexanoyl-CoA) (EC 1.1.1.211, 1.1.1.35, 4.2.1.17, 5.1.2.3, 5.3.3.8), encoded by G_PA14_25080 or G_PA14_68530. Rhea 31143, 31144; KEGG R04748; MetaNetX MNXR100543.
- NAD+ + (S)-3-Hydroxyoctanoyl-CoA => H+ + NADH + 3-Oxooctanoyl-CoA in the cytosol. 3-hydroxyacyl-CoA dehydrogenase (3-oxooctanoyl-CoA) (EC 1.1.1.211, 1.1.1.35, 4.2.1.17, 5.1.2.3, 5.3.3.8), encoded by G_PA14_25080 or G_PA14_68530. Rhea 31195, 31196; KEGG R04745; MetaNetX MNXR100544.
- NAD+ + (S)-3-Hydroxydecanoyl-CoA => H+ + NADH + 3-Oxodecanoyl-CoA in the cytosol. 3-hydroxyacyl-CoA dehydrogenase (3-oxodecanoyl-CoA) (EC 1.1.1.211, 1.1.1.35, 4.2.1.17, 5.1.2.3, 5.3.3.8), encoded by G_PA14_25080 or G_PA14_68530. Rhea 31187, 31188; KEGG R04743; MetaNetX MNXR100545.
- NAD+ + (S)-3-Hydroxytetradecanoyl-CoA => H+ + NADH + 3-Oxotetradecanoyl-CoA in the cytosol. 3-hydroxyacyl-CoA dehydrogenase (3-oxotetradecanoyl-CoA) (EC 1.1.1.211, 1.1.1.35, 4.2.1.17, 5.1.2.3, 5.3.3.8), encoded by G_PA14_25080 or G_PA14_68530. Rhea 31167, 31168; KEGG R04739; MetaNetX MNXR100547.
- NAD+ + (S)-3-Hydroxyhexadecanoyl-CoA => H+ + NADH + 3-Oxohexadecanoyl-CoA in the cytosol. 3-hydroxyacyl-CoA dehydrogenase (3-oxohexadecanoyl-CoA) (EC 1.1.1.211, 1.1.1.35, 4.2.1.17, 5.1.2.3, 5.3.3.8), encoded by G_PA14_25080 or G_PA14_68530. Rhea 31159, 31160; KEGG R04737; MetaNetX MNXR100548.